Urea cycle in Escherichia coli 94 0618
Subsystem of AGORA2 Escherichia coli 94 0618, a genome-scale metabolic model of Escherichia coli 94 0618, version 2.01. It holds 9 reactions and 19 genes.

- Acetyl-CoA + L-glutamate → N-acetyl-L-glutamate(2-) + CoA + H+ in the cytosol. N-acetylglutamate synthase (EC 2.3.1.1), encoded by 1005405.3.3571_1.peg.
- N(2)-acetyl-L-ornithine + H2O ⇌ Acetate + Ornithine in the cytosol. Acetylornithine deacetylase, reversible (EC 3.5.1.14, 3.5.1.16), encoded by 1005405.3.1879.peg or 1005405.3.2330_10.peg or 1005405.3.3404.peg or 1005405.3.4130.peg.
- L-arginine + Glycine ⇌ guanidinoacetic acid + Ornithine in the cytosol. Glycine Amidinotransferase, Cytosolic (EC 2.1.4.1), encoded by BD84_RS09680 or BD84_RS02225 or BD84_RS00035 or BD84_RS19915.
- Carbamoyl phosphate + Ornithine ⇌ L-citrulline + H+ + phosphate in the cytosol. ornithine carbamoyltransferase (EC 2.1.3.3), encoded by 1005405.3.5166_21.peg.
- H+ + Ornithine → CO2 + Putrescine in the cytosol. Ornithine Decarboxylase (EC 4.1.1.17), encoded by (WP_001459256.1 or BD84_RS07275 or WP_000839815.1 or BD84_RS20790) or (BD84_RS07955 or WP_001120698.1).
- S-Adenosylmethioninamine + Putrescine → 5-Methylthioadenosine + H+ + Spermidine in the cytosol. Spermidine Synthase (EC 2.5.1.16), encoded by BD84_RS23695.
- 2-acetamido-5-oxopentanoate + NADP+ + phosphate ⇌ N-acetyl-L-gamma-glutamyl phosphate(3-) + H+ + NADPH in the cytosol. N-acetyl-g-glutamyl-phosphate reductase (EC 1.2.1.38), encoded by 1005405.3.4857.peg.
- L-Glutamate 5-semialdehyde → 1-Pyrroline-5-carboxylate + H2O + H+ in the cytosol. L-Glutamate 5-Semialdehyde Dehydratase (Spontaneous), no gene assigned.
- L-glutamine + Pyruvate → 2-oxoglutaramate + L-alanine in the cytosol. L-Glutamine:Pyruvate Aminotransferase (EC 2.6.1.15), encoded by WP_000069223.1.

Genes: 1005405.3.3571_1.peg, 1005405.3.1879.peg, 1005405.3.2330_10.peg, 1005405.3.3404.peg, 1005405.3.4130.peg, 1005405.3.4857.peg, BD84_RS09680, BD84_RS02225, BD84_RS00035, BD84_RS19915, 1005405.3.5166_21.peg, WP_001459256.1, BD84_RS07275, WP_000839815.1, BD84_RS20790, BD84_RS07955, WP_001120698.1, BD84_RS23695, WP_000069223.1